# Lysine biosynthesis - Pseudomonas sp. MM213
KEGG pathway psmd00300
Organism: Pseudomonas sp. MM213 (Prokaryotes > Bacteria > other Gammaproteobacteria > Pseudomonas)
Projected from a reference pathway through KEGG orthologs, so not all of it need apply to this organism.
Only part of this genome's gene assignments is listed here.
Class: Metabolism > Amino acid metabolism

Lysine biosynthesis, succinyl-DAP pathway, aspartate => lysine (module M00016, complete in this genome)
(1) L-Aspartate => 4-Phospho-L-aspartate. ATP + L-Aspartate <=> ADP + 4-Phospho-L-aspartate (R00480, EC 2.7.2.4). Catalysed by aspartate kinase: K5R88_13690.
(2) 4-Phospho-L-aspartate => L-Aspartate 4-semialdehyde. L-Aspartate 4-semialdehyde + Orthophosphate + NADP+ <=> 4-Phospho-L-aspartate + NADPH + H+ (R02291, EC 1.2.1.11). Catalysed by aspartate-semialdehyde dehydrogenase: asd (K5R88_00485).
(3) L-Aspartate 4-semialdehyde => (2S,4S)-4-Hydroxy-2,3,4,5-tetrahydrodipicolinate. Reaction R10147.
(4) (2S,4S)-4-Hydroxy-2,3,4,5-tetrahydrodipicolinate => 2,3,4,5-Tetrahydrodipicolinate. 2,3,4,5-Tetrahydrodipicolinate + NAD+ + H2O <=> (2S,4S)-4-Hydroxy-2,3,4,5-tetrahydrodipicolinate + NADH + H+ (R04198, EC 1.17.1.8). Catalysed by 4-hydroxy-tetrahydrodipicolinate reductase: dapB (K5R88_24925). Alternatively: 2,3,4,5-Tetrahydrodipicolinate + NADP+ + H2O <=> (2S,4S)-4-Hydroxy-2,3,4,5-tetrahydrodipicolinate + NADPH + H+ (R04199, EC 1.17.1.8). Catalysed by 4-hydroxy-tetrahydrodipicolinate reductase: dapB.
(5) 2,3,4,5-Tetrahydrodipicolinate => N-Succinyl-2-L-amino-6-oxoheptanedioate. Succinyl-CoA + 2,3,4,5-Tetrahydrodipicolinate + H2O <=> CoA + N-Succinyl-2-L-amino-6-oxoheptanedioate (R04365, EC 2.3.1.117). Catalysed by 2,3,4,5-tetrahydropyridine-2,6-dicarboxylate N-succinyltransferase: dapD (K5R88_26970).
(6) N-Succinyl-2-L-amino-6-oxoheptanedioate <=> N-Succinyl-LL-2,6-diaminoheptanedioate. Reaction R04475.
(7) N-Succinyl-LL-2,6-diaminoheptanedioate => LL-2,6-Diaminoheptanedioate. N-Succinyl-LL-2,6-diaminoheptanedioate + H2O <=> Succinate + LL-2,6-Diaminoheptanedioate (R02734, EC 3.5.1.18). Catalysed by succinyl-diaminopimelate desuccinylase: dapE (K5R88_26945).
(8) LL-2,6-Diaminoheptanedioate <=> meso-2,6-Diaminoheptanedioate (R02735, EC 5.1.1.7). Catalysed by diaminopimelate epimerase: dapF (K5R88_19765).
(9) meso-2,6-Diaminoheptanedioate => L-Lysine. meso-2,6-Diaminoheptanedioate <=> L-Lysine + CO2 (R00451, EC 4.1.1.20). Catalysed by diaminopimelate decarboxylase: lysA (K5R88_19760).

Further reactions
  meso-2,6-Diaminoheptanedioate => UDP-N-acetylmuramoyl-L-alanyl-gamma-D-glutamyl-meso-2,6-diaminopimelate. ATP + UDP-N-acetylmuramoyl-L-alanyl-D-glutamate + meso-2,6-Diaminoheptanedioate <=> ADP + Orthophosphate + UDP-N-acetylmuramoyl-L-alanyl-gamma-D-glutamyl-meso-2,6-diaminopimelate (R02788, EC 6.3.2.13). Catalysed by UDP-N-acetylmuramoyl-L-alanyl-D-glutamate--2,6-diaminopimelate ligase: K5R88_15630.

Modules complete in this genome
  Lysine biosynthesis, succinyl-DAP pathway, aspartate => lysine (M00016)
